A KEGG organism pathway
Organism: Burkholderia pseudomallei 668 (Prokaryotes > Bacteria > Betaproteobacteria > Burkholderia)
Genes are placed on KEGG's reference pathway by orthology. The organism may not use every step.

Reaction sequence 1
(1) L-Glutamate => L-Glutamyl-tRNA(Glu). tRNA(Glu) + L-Glutamate + ATP <=> L-Glutamyl-tRNA(Glu) + Diphosphate + AMP (R05578, EC 6.1.1.17). Catalysed by glutamyl-tRNA synthetase: gltX (BURPS668_2487).
(2) L-Glutamyl-tRNA(Glu) => (S)-4-Amino-5-oxopentanoate. L-Glutamyl-tRNA(Glu) + NADPH + H+ <=> (S)-4-Amino-5-oxopentanoate + tRNA(Glu) + NADP+ (R04109, EC 1.2.1.70). Catalysed by glutamyl-tRNA reductase: hemA (BURPS668_3589).
(3) (S)-4-Amino-5-oxopentanoate => 5-Aminolevulinate. 5-Aminolevulinate <=> (S)-4-Amino-5-oxopentanoate (R02272, EC 5.4.3.8). Catalysed by glutamate-1-semialdehyde 2,1-aminomutase: hemL (BURPS668_3011), BURPS668_A3060.
(4) 5-Aminolevulinate => Porphobilinogen. 2 5-Aminolevulinate <=> Porphobilinogen + 2 H2O (R00036, EC 4.2.1.24). Catalysed by porphobilinogen synthase: hemB (BURPS668_3716).
(5) Porphobilinogen => Hydroxymethylbilane. 4 Porphobilinogen + H2O <=> Hydroxymethylbilane + 4 Ammonia (R00084, EC 2.5.1.61). Catalysed by hydroxymethylbilane synthase: hemC (BURPS668_1071).
(6) Hydroxymethylbilane => Uroporphyrinogen III. Hydroxymethylbilane <=> Uroporphyrinogen III + H2O (R03165, EC 4.2.1.75). Catalysed by uroporphyrinogen III methyltransferase / synthase: BURPS668_1072.
(7) Uroporphyrinogen III => Coproporphyrinogen III. Uroporphyrinogen III <=> Coproporphyrinogen III + 4 CO2 (R03197, EC 4.1.1.37). Catalysed by uroporphyrinogen decarboxylase: hemE (BURPS668_3963).
(8) Coproporphyrinogen III => Protoporphyrinogen IX. Coproporphyrinogen III + Oxygen <=> Protoporphyrinogen IX + 2 CO2 + 2 H2O (R03220, EC 1.3.3.3). Catalysed by coproporphyrinogen III oxidase: hemF (BURPS668_1229). Alternatively: Coproporphyrinogen III + 2 S-Adenosyl-L-methionine <=> Protoporphyrinogen IX + 2 CO2 + 2 L-Methionine + 2 5'-Deoxyadenosine (R06895, EC 1.3.98.3). Catalysed by oxygen-independent coproporphyrinogen III oxidase: hemN (BURPS668_2697), hemN (BURPS668_3061).
(9) Protoporphyrinogen IX => Protoporphyrin. Protoporphyrinogen IX + 3 Oxygen <=> Protoporphyrin + 3 Hydrogen peroxide (R03222, EC 1.3.3.4). Catalysed by protoporphyrinogen/coproporphyrinogen III oxidase: BURPS668_A1808. Alternatively: Protoporphyrinogen IX + 3 Acceptor <=> Protoporphyrin + 3 Reduced acceptor (R12605, EC 1.3.99.-). Catalysed by protoporphyrinogen IX oxidase: BURPS668_3411.
(10) Protoporphyrin => Heme. Protoporphyrin + Fe2+ <=> Heme + 2 H+ (R00310, EC 4.98.1.1). Catalysed by protoporphyrin/coproporphyrin ferrochelatase: hemH (BURPS668_3283).

Reaction sequence 2
(1) Cob(II)yrinate a,c diamide => Adenosyl cobyrinate a,c diamide. 2 ATP + 2 Cob(II)yrinate a,c diamide + [Reduced NADPH---hemoprotein reductase] <=> 2 Triphosphate + 2 Adenosyl cobyrinate a,c diamide + [Oxidized NADPH---hemoprotein reductase] (R12184, EC 2.5.1.17). Catalysed by cob(I)alamin adenosyltransferase: BURPS668_3294; cob(I)alamin adenosyltransferase: cobO (BURPS668_1933).
(2) Adenosyl cobyrinate a,c diamide => Adenosyl cobyrinate hexaamide. Adenosyl cobyrinate a,c diamide + 4 L-Glutamine + 4 ATP + 4 H2O <=> Adenosyl cobyrinate hexaamide + 4 L-Glutamate + 4 Orthophosphate + 4 ADP (R05225, EC 6.3.5.10). Catalysed by adenosylcobyric acid synthase: cobQ (BURPS668_1039).
(3) Adenosyl cobyrinate hexaamide => Adenosyl cobinamide. ATP + Adenosyl cobyrinate hexaamide + (R)-1-Aminopropan-2-ol <=> ADP + Orthophosphate + Adenosyl cobinamide (R07302, EC 6.3.1.10). Catalysed by cobalamin biosynthesis protein CobC: BURPS668_1036; adenosylcobinamide-phosphate synthase: cobD (BURPS668_1037), BURPS668_2852.
(4) Adenosyl cobinamide => Adenosyl cobinamide phosphate. Adenosyl cobinamide + ATP <=> Adenosyl cobinamide phosphate + ADP (R05221, EC 2.7.1.156). Catalysed by adenosylcobinamide kinase / adenosylcobinamide-phosphate guanylyltransferase: cobU (BURPS668_1038). Alternatively: Adenosyl cobinamide + GTP <=> Adenosyl cobinamide phosphate + GDP (R06558, EC 2.7.1.156). Catalysed by adenosylcobinamide kinase / adenosylcobinamide-phosphate guanylyltransferase: cobU.
* Alternative to steps 3-4: Adenosyl cobyrinate hexaamide => Adenosyl cobinamide phosphate. Adenosyl cobyrinate hexaamide + D-1-Aminopropan-2-ol O-phosphate + ATP <=> Adenosyl cobinamide phosphate + ADP + Orthophosphate (R06529, EC 6.3.1.10). Catalysed by cobalamin biosynthesis protein CobC: BURPS668_1036; adenosylcobinamide-phosphate synthase: cobD, BURPS668_2852.
(5) Adenosyl cobinamide phosphate => Adenosine-GDP-cobinamide. Adenosyl cobinamide phosphate + GTP <=> Adenosine-GDP-cobinamide + Diphosphate (R05222, EC 2.7.7.62). Catalysed by adenosylcobinamide kinase / adenosylcobinamide-phosphate guanylyltransferase: cobU.
(6) New starting compound: Dimethylbenzimidazole => N1-(5-Phospho-alpha-D-ribosyl)-5,6-dimethylbenzimidazole. Nicotinate D-ribonucleotide + Dimethylbenzimidazole <=> Nicotinate + N1-(5-Phospho-alpha-D-ribosyl)-5,6-dimethylbenzimidazole + H+ (R04148, EC 2.4.2.21). Catalysed by nicotinate-nucleotide--dimethylbenzimidazole phosphoribosyltransferase: cobT (BURPS668_1031).
(7) N1-(5-Phospho-alpha-D-ribosyl)-5,6-dimethylbenzimidazole => alpha-Ribazole. N1-(5-Phospho-alpha-D-ribosyl)-5,6-dimethylbenzimidazole + H2O <=> alpha-Ribazole + Orthophosphate (R04594, EC 3.1.3.73). Catalysed by alpha-ribazole phosphatase: cobC (BURPS668_1033).
(8) Adenosine-GDP-cobinamide + alpha-Ribazole => Cobamide coenzyme. Cobamide coenzyme + GMP <=> Adenosine-GDP-cobinamide + alpha-Ribazole (R05223, EC 2.7.8.26). Catalysed by adenosylcobinamide-GDP ribazoletransferase: cobS (BURPS668_1032).

Reaction sequence 3 (genes listed for only part of it)
(1) Uroporphyrinogen III => Precorrin 2. 2 S-Adenosyl-L-methionine + Uroporphyrinogen III <=> 2 S-Adenosyl-L-homocysteine + Precorrin 2 (R03194, EC 2.1.1.107). Catalysed by uroporphyrin-III C-methyltransferase: cobA (BURPS668_1011), cobA (BURPS668_A1758); uroporphyrinogen III methyltransferase / synthase: BURPS668_1072.
(2) Precorrin 2 => Sirohydrochlorin. Reaction R03947. No gene is listed for this step.
(3) Sirohydrochlorin => Cobalt-sirohydrochlorin. Sirohydrochlorin + Cobalt ion <=> Cobalt-sirohydrochlorin + 2 H+ (R05807, EC 4.99.1.3). Catalysed by sirohydrochlorin cobaltochelatase: BURPS668_1012.
(4) Cobalt-sirohydrochlorin => Cobalt-factor III. Cobalt-sirohydrochlorin + S-Adenosyl-L-methionine <=> Cobalt-factor III + S-Adenosyl-L-homocysteine (R05808, EC 2.1.1.151). Catalysed by precorrin-2/cobalt-factor-2 C20-methyltransferase: cobI (BURPS668_1948).
(5) Cobalt-factor III => Cobalt-precorrin 4. S-Adenosyl-L-methionine + Cobalt-factor III + Reduced acceptor <=> S-Adenosyl-L-homocysteine + Cobalt-precorrin 4 + Acceptor (R11580, EC 2.1.1.272). Catalysed by cobalt-precorrin 5A hydrolase / cobalt-factor III methyltransferase / precorrin-3B C17-methyltransferase: cbiG (BURPS668_1947).
(6) Cobalt-precorrin 4 => Cobalt-precorrin 5A. Cobalt-precorrin 4 + S-Adenosyl-L-methionine <=> Cobalt-precorrin 5A + S-Adenosyl-L-homocysteine (R05810, EC 2.1.1.271). Catalysed by precorrin-4/cobalt-precorrin-4 C11-methyltransferase: cobM (BURPS668_1955).
(7) Cobalt-precorrin 5A => Cobalt-precorrin 5B. Cobalt-precorrin 5A + H2O <=> Cobalt-precorrin 5B + Acetaldehyde (R07772, EC 3.7.1.12). Catalysed by cobalt-precorrin 5A hydrolase: BURPS668_1934; cobalt-precorrin 5A hydrolase / cobalt-factor III methyltransferase / precorrin-3B C17-methyltransferase: cbiG.
(8) Cobalt-precorrin 5B => Cobalt-precorrin 6. Cobalt-precorrin 5B + S-Adenosyl-L-methionine <=> Cobalt-precorrin 6 + S-Adenosyl-L-homocysteine (R07773, EC 2.1.1.195). Catalysed by cobalt-precorrin-5B (C1)-methyltransferase: cbiD (BURPS668_1953).
(9) Cobalt-precorrin 6 => Cobalt-dihydro-precorrin 6. Cobalt-precorrin 6 + NADH + H+ <=> Cobalt-dihydro-precorrin 6 + NAD+ (R05812, EC 1.3.1.106). Catalysed by precorrin-6A/cobalt-precorrin-6A reductase: cobK (BURPS668_1954).
(10) Cobalt-dihydro-precorrin 6 => Cobalt-precorrin 7. Cobalt-dihydro-precorrin 6 + S-Adenosyl-L-methionine <=> Cobalt-precorrin 7 + S-Adenosyl-L-homocysteine + CO2 (R07774, EC 2.1.1.196). Catalysed by precorrin-6B C5,15-methyltransferase / cobalt-precorrin-6B C5,C15-methyltransferase: cobL (BURPS668_1952).
(11) Cobalt-precorrin 7 => Cobalt-precorrin 8. Cobalt-precorrin 7 + S-Adenosyl-L-methionine <=> Cobalt-precorrin 8 + S-Adenosyl-L-homocysteine (R07775, EC 2.1.1.289). Catalysed by precorrin-6B C5,15-methyltransferase / cobalt-precorrin-6B C5,C15-methyltransferase: cobL.
(12) Cobalt-precorrin 8 <=> Cobyrinate (R05814, EC 5.4.99.60). Catalysed by precorrin-8X/cobalt-precorrin-8 methylmutase: cobH (BURPS668_1949).
(13) Cobyrinate => Cob(II)yrinate a,c diamide. Cobyrinate + 2 L-Glutamine + 2 ATP + 2 H2O <=> Cob(II)yrinate a,c diamide + 2 L-Glutamate + 2 ADP + 2 Orthophosphate (R05815, EC 6.3.5.11). Catalysed by cobyrinic acid a,c-diamide synthase: cobB (BURPS668_1932).

Reaction sequence 4 (genes listed for only part of it)
(1) Uroporphyrinogen III => Precorrin 2. Reaction R03194 (cobA, BURPS668_1072), as in step 1 of reaction sequence 3.
(2) Precorrin 2 => Precorrin 3A. S-Adenosyl-L-methionine + Precorrin 2 <=> S-Adenosyl-L-homocysteine + Precorrin 3A + H+ (R03948, EC 2.1.1.130). Catalysed by precorrin-2/cobalt-factor-2 C20-methyltransferase: cobI.
(3) Precorrin 3A => Precorrin 3B. Precorrin 3A + Oxygen + NADH + H+ <=> Precorrin 3B + NAD+ + H2O (R05217, EC 1.14.13.83). Catalysed by precorrin-3B synthase: cobG (BURPS668_1950).
(4) Precorrin 3B => Precorrin 4. S-Adenosyl-L-methionine + Precorrin 3B <=> S-Adenosyl-L-homocysteine + Precorrin 4 (R05180, EC 2.1.1.131). Catalysed by cobalt-precorrin 5A hydrolase / cobalt-factor III methyltransferase / precorrin-3B C17-methyltransferase: cbiG.
(5) Precorrin 4 => Precorrin 5. S-Adenosyl-L-methionine + Precorrin 4 <=> S-Adenosyl-L-homocysteine + Precorrin 5 (R05181, EC 2.1.1.133). Catalysed by precorrin-4/cobalt-precorrin-4 C11-methyltransferase: cobM.
(6) Precorrin 5 => Precorrin 6X. Reaction R05219. No gene is listed for this step.
(7) Precorrin 6X => Precorrin 6Y. Precorrin 6Y + NADP+ <=> Precorrin 6X + NADPH + H+ (R05150, EC 1.3.1.54). Catalysed by precorrin-6A/cobalt-precorrin-6A reductase: cobK.
(8) Precorrin 6Y => Precorrin 8X. 2 S-Adenosyl-L-methionine + Precorrin 6Y <=> 2 S-Adenosyl-L-homocysteine + Precorrin 8X + CO2 (R05149, EC 2.1.1.132). Catalysed by precorrin-6B C5,15-methyltransferase / cobalt-precorrin-6B C5,C15-methyltransferase: cobL.
(9) Precorrin 8X <=> Hydrogenobyrinate (R05177, EC 5.4.99.61). Catalysed by precorrin-8X/cobalt-precorrin-8 methylmutase: cobH.
(10) Hydrogenobyrinate => Hydrogenobyrinate a,c diamide. Hydrogenobyrinate + 2 L-Glutamine + 2 ATP + 2 H2O <=> Hydrogenobyrinate a,c diamide + 2 Orthophosphate + 2 L-Glutamate + 2 ADP (R05224, EC 6.3.5.9). Catalysed by cobyrinic acid a,c-diamide synthase: cobB.
(11) Hydrogenobyrinate a,c diamide => Cob(II)yrinate a,c diamide. Hydrogenobyrinate a,c diamide + Cobalt ion + ATP + H2O <=> Cob(II)yrinate a,c diamide + Orthophosphate + ADP + H+ (R05227, EC 6.6.1.2). Catalysed by cobaltochelatase CobN: cobN (BURPS668_1938).

Reaction sequence 5 (genes listed for only part of it)
(1) L-Glutamyl-tRNA(Glu) => (S)-4-Amino-5-oxopentanoate. Reaction R04109 (hemA), as in step 2 of reaction sequence 1.
(2) (S)-4-Amino-5-oxopentanoate => 5-Aminolevulinate. Reaction R02272 (hemL, BURPS668_A3060), as in step 3 of reaction sequence 1.
(3) 5-Aminolevulinate => Porphobilinogen. Reaction R00036 (hemB), as in step 4 of reaction sequence 1.
(4) Porphobilinogen => Hydroxymethylbilane. Reaction R00084 (hemC), as in step 5 of reaction sequence 1.
(5) Hydroxymethylbilane => Uroporphyrinogen III. Reaction R03165 (BURPS668_1072), as in step 6 of reaction sequence 1.
(6) Uroporphyrinogen III => Coproporphyrinogen III. Reaction R03197 (hemE), as in step 7 of reaction sequence 1.
(7) Coproporphyrinogen III => Coproporphyrin III. Coproporphyrinogen III + 3 Oxygen <=> Coproporphyrin III + 3 Hydrogen peroxide (R04178, EC 1.3.3.15). Catalysed by protoporphyrinogen/coproporphyrinogen III oxidase: BURPS668_A1808.
(8) Coproporphyrin III => Fe-coproporphyrin III. Fe-coproporphyrin III + 2 H+ <=> Coproporphyrin III + Fe2+ (R11329, EC 4.99.1.9). Catalysed by protoporphyrin/coproporphyrin ferrochelatase: hemH.
(9) Fe-coproporphyrin III => Heme. Reaction R11522. No gene is listed for this step.

Further reactions
* Cob(I)yrinate a,c diamide => Adenosyl cobyrinate a,c diamide. Cob(I)yrinate a,c diamide + ATP <=> Adenosyl cobyrinate a,c diamide + Triphosphate (R05220, EC 2.5.1.17). Catalysed by cob(I)alamin adenosyltransferase: BURPS668_3294; cob(I)alamin adenosyltransferase: cobO.
* Uroporphyrinogen I => Coproporphyrinogen I. Uroporphyrinogen I <=> Coproporphyrinogen I + 4 CO2 (R04972, EC 4.1.1.37). Catalysed by uroporphyrinogen decarboxylase: hemE.
* Protoporphyrin => Magnesium protoporphyrin. ATP + Protoporphyrin + Magnesium cation + H2O <=> ADP + Orthophosphate + Magnesium protoporphyrin + 2 H+ (R03877, EC 6.6.1.1). Catalysed by magnesium chelatase subunit I: BURPS668_1940.
* Fe2+ => Fe3+. Oxygen + 4 Fe2+ + 4 H+ <=> 4 Fe3+ + 2 H2O (R00078, EC 1.16.3.1). Catalysed by bacterioferritin: bfr (BURPS668_A0622).
* Heme => Heme O. Heme + H2O + trans,trans-Farnesyl diphosphate <=> Heme O + Diphosphate (R07411, EC 2.5.1.141). Catalysed by heme o synthase: cyoE (BURPS668_0499).
* Heme O => Heme A. Heme O + H2O + 2 Acceptor <=> Heme A + 2 Reduced acceptor (R07412, EC 1.17.99.9). Catalysed by heme a synthase: BURPS668_0498.
* Heme => Biliverdin-IX-delta + Fe2+. Heme + 3 Reduced acceptor + 3 Oxygen <=> Biliverdin-IX-delta + CO + Fe2+ + 3 Acceptor + 3 H2O (R11816, EC 1.14.99.58). Catalysed by heme oxygenase (biliverdin-IX-beta and delta-forming): BURPS668_3829.
* Heme => Biliverdin-IX-beta + Fe2+. Heme + 3 Reduced acceptor + 3 Oxygen <=> Biliverdin-IX-beta + CO + Fe2+ + 3 Acceptor + 3 H2O (R11817, EC 1.14.99.58). Catalysed by heme oxygenase (biliverdin-IX-beta and delta-forming): BURPS668_3829.
* Cob(I)alamin => Cobamide coenzyme. ATP + Cob(I)alamin <=> Triphosphate + Cobamide coenzyme (R01492, EC 2.5.1.17). Catalysed by cob(I)alamin adenosyltransferase: BURPS668_3294; cob(I)alamin adenosyltransferase: cobO.
* Cobinamide => Adenosyl cobinamide. ATP + Cobinamide <=> Triphosphate + Adenosyl cobinamide (R07268, EC 2.5.1.17). Catalysed by cob(I)alamin adenosyltransferase: BURPS668_3294; cob(I)alamin adenosyltransferase: cobO.

The pathway described above: Porphyrin metabolism - Burkholderia pseudomallei 668
KEGG pathway bpd00860
Class: Metabolism > Metabolism of cofactors and vitamins

Porphyrins are a group of chemical compounds with the backbone ring structure consisting of four linked pyrrole units. Metal complexes of porphyrins, as well as those of corrinoids with the one-carbon shorter ring structure, play important biological roles. They include iron-containing heme, magnesium-containing chlorophyll, nickel-containing coenzyme F430 and cobalt-containing cobamide (such as vitamin B12 coenzyme) as shown in this map.

Modules complete in this genome
* Heme biosynthesis, plants and bacteria, glutamate => heme (M00121)
* Cobalamin biosynthesis, cobyrinate a,c-diamide => cobalamin (M00122)
